One subsystem of 37326.9 (emmamglass/ProbioticsAndWomensHealth), a genome-scale metabolic model of Nocardia brasiliensis: 95 reactions and 192 genes.
The model file names no subsystems; reactions are grouped by the subsystem or pathway that their identifiers have in BiGG, VMH, KEGG or MetaCyc, so a group may be only a fragment of its pathway.
The model names genes by KEGG entries, such as dfe:Dfer_0962. These are probably homologs, not this organism's own genes.

1. Adenylate Cyclase, Nucleus, EC 4.6.1.1
   ATP -> cAMP + PPi + H+  (cytosol)
   Genes: dfe:Dfer_0962 or fri:FraEuI1c_6737 or rha:RHA1_ro02184 or mxa:MXAN_4545 or mmes:MMSR116_11225 or mlt:VC82_2536 or arp:NIES39_E02730 or ssan:NX02_18145 or ccx:COCOR_04000 or mmic:RN08_1798 or rlb:RLEG3_20435 or lmay:DPV73_12440 or teh:GKE56_07695 or msl:Msil_1887 or moc:BB934_40155 or lfs:HFV01_24045 or aba:Acid345_2395 or rhz:RHPLAN_22740 or fre:Franean1_6440 or ter:Tery_3412 or bof:FQV39_14950 or mcb:Mycch_2343 or nbr:O3I_040875 or mets:DK389_24730 or nbr:O3I_000250 or mhad:B586_14070 or len:LEP3755_10520 or lbo:LBWT_16550 or noz:DMB37_02360 or oxy:HCG48_15465 or sok:D0B54_19505 or mvq:MYVA_2517 or oac:Oscil6304_5955 or emx:FKV68_21460 or nbr:O3I_036365 or nbr:O3I_003875 or spkc:KC8_06955 or rrs:RoseRS_1638 or tom:BWR18_03095 or mnv:MNVI_03560

2. Adenosine 3',5'-Phosphate 5'-Nucleotidohydrolase, Nucleus, EC 3.1.4.17, 3.1.4.53
   H2O + cAMP -> AMP + H+  (cytosol)
   Genes: rfs:C1I64_15250 or eio:H9L01_08020 or nbr:O3I_006130 or tsv:DSM104635_01140 or nbr:O3I_003855 or nbr:O3I_014520 or nfa:NFA_6820 or mel:Metbo_0964 or fsy:FsymDg_3445

3. Guanylate Cyclase, Nucleus, EC 4.6.1.1, 4.6.1.2
   GTP -> cGMP + PPi + H+  (cytosol)
   Genes: dfe:Dfer_0962 or fri:FraEuI1c_6737 or rha:RHA1_ro02184 or mxa:MXAN_4545 or mmes:MMSR116_11225 or mlt:VC82_2536 or arp:NIES39_E02730 or ssan:NX02_18145 or ccx:COCOR_04000 or mmic:RN08_1798 or rlb:RLEG3_20435 or lmay:DPV73_12440 or teh:GKE56_07695 or msl:Msil_1887 or moc:BB934_40155 or lfs:HFV01_24045 or aba:Acid345_2395 or rhz:RHPLAN_22740 or fre:Franean1_6440 or ter:Tery_3412 or bof:FQV39_14950 or mcb:Mycch_2343 or nbr:O3I_040875 or mets:DK389_24730 or nbr:O3I_000250 or mhad:B586_14070 or len:LEP3755_10520 or lbo:LBWT_16550 or noz:DMB37_02360 or oxy:HCG48_15465 or sok:D0B54_19505 or mvq:MYVA_2517 or oac:Oscil6304_5955 or emx:FKV68_21460 or nbr:O3I_036365 or nbr:O3I_003875 or spkc:KC8_06955 or rrs:RoseRS_1638 or tom:BWR18_03095 or mnv:MNVI_03560

4. Sulfate Adenylyltransferase, EC 2.7.7.4
   APS + PPi -> Sulfate + ATP  (cytosol)
   Genes: nbr:O3I_017295 or oca:OCAR_7391 or aol:S58_11700 or nbr:O3I_009505 or nbr:O3I_009510 or alus:STSP2_00020 or maqu:Maq22A_c18930 or bbt:BBta_6984 or hav:AT03_17660 or rpc:RPC_4017 or rpa:RPA0753 or nbr:O3I_017300

5. Adenylylsulfate Kinase, EC 2.7.1.25
   ATP + APS <-> 3-phosphoadenylylsulfate + ADP + H+  (cytosol)
   Genes: nbr:O3I_017295 or oca:OCAR_7391 or aol:S58_11700 or alus:STSP2_00020 or bbt:BBta_6984 or rpc:RPC_4017 or rpa:RPA0753

6. 2',3'-Cyclic GMP 3'-nucleotidohydrolase, EC 3.1.4.16
   2',3'-Cyclic GMP + H2O <-> Gp + H+  (cytosol)
   Genes: bcir:C2I06_22655 or chon:NIES4102_28020

7. 3'-nucleotidase (GMP), EC 3.1.3.6
   H2O + Gp -> Guanosine + Phosphate  (cytosol)
   Genes: bcir:C2I06_22655 or chon:NIES4102_28020

8. 5'-AMP nucleotidase, EC 3.1.3.5
   GMP + H2O <-> Phosphate + Guanosine  (cytosol)
   Genes: bcir:C2I06_22655 or scya:EJ357_42125 or chon:NIES4102_28020 or ibu:IB211_02953c or nbr:O3I_017660 or bih:BIP78_1623 or aja:AJAP_41355

9. Guanosine ribohydrolase, EC 3.2.2.1
   H2O + Guanosine <-> Guanine + beta-D-Ribofuranose  (cytosol)
   Genes: nbr:O3I_019740

10. Guanine Deaminase, EC 3.5.4.3
   Guanine + H2O + H+ -> NH3 + XAN  (cytosol)
   Genes: nbr:O3I_011240 or rru:Rru_A0650

11. Xanthine Dehydrogenase, EC 1.1.1.204, 1.17.1.4
   NAD + XAN + H2O <-> NADH + Urate + H+  (cytosol)
   Genes: nbr:O3I_035820 or bcl:ABC3744 or nbr:O3I_035830 or sxi:SXIM_02180 or nbr:O3I_035825 or gpo:GPOL_c16980 or bce:BC3165 or hoh:Hoch_5969 or actw:F7P10_26490

12. Urate,Nadh:Oxygen Oxidoreductase (5-Hydroxyisourate Forming), EC 1.14.13.113
   NADH + O2 + H+ + Urate -> 5-Hydroxyisourate + H2O + NAD  (cytosol)
   Genes: kgy:EHF36_08190 or xbv:XBW1_4476 or noz:DMB37_02540 or gmr:GmarT_00540 or cfus:CYFUS_007428 or kur:ASO14_2781 or nbr:O3I_026145 or sesp:BN6_60120 or bacw:QR42_04755 or bfd:NCTC4823_00228 or amyc:CU254_10490

13. Hydroxyisourate Hydrolase, EC 3.5.2.17
   H2O + 5-Hydroxyisourate <-> H+ + 5-Hydroxy-2-oxo-4-ureido-2,5-dihydro-1H-imidazole-5-carboxylate  (cytosol)
   Genes: nbr:O3I_039240 or nbr:O3I_016175

14. Allantoin Synthetase, EC 4.1.1.-
   5-Hydroxy-2-oxo-4-ureido-2,5-dihydro-1H-imidazole-5-carboxylate + H+ -> Allantoin + CO2  (cytosol)
   Genes: nbr:O3I_002085 or nbr:O3I_016170 or nbr:O3I_039245

15. URATE-OXIDASE-RXN, EC 1.7.3.3
   H2O + O2 + Urate -> H2O2 + 5-Hydroxyisourate  (cytosol)
   Genes: nbr:O3I_039235 or nbr:O3I_016180

16. Hypoxanthine:Nad+ Oxidoreductase, EC 1.17.1.4
   HYXN + H2O + NAD <-> NADH + H+ + XAN  (cytosol)
   Genes: nbr:O3I_035820 or bcl:ABC3744 or nbr:O3I_035830 or sxi:SXIM_02180 or nbr:O3I_035825 or gpo:GPOL_c16980 or bce:BC3165 or hoh:Hoch_5969 or actw:F7P10_26490

17. Xanthosine:Orthophosphate Ribosyltransferase, EC 2.4.2.-, 2.4.2.1
   XAN + Ribose 1-phosphate -> Phosphate + Xanthosine  (cytosol)
   Genes: nbr:O3I_010205 or nbr:O3I_005465

18. RXN0-363, EC 3.2.2.1, 3.2.2.8
   H2O + Xanthosine <-> D-Ribose + XAN  (cytosol)
   Genes: nbr:O3I_019740

19. Xmp:Pyrophosphate Phosphoribosyltransferase, EC 2.4.2.22, 2.4.2.8
   PRPP + XAN -> PPi + H+ + XMP  (cytosol)
   Genes: nbr:O3I_002150 or mhey:H2LOC_008385

20. IMP dehydrogenase, EC 1.1.1.205
   IMP + H2O + NAD <-> XMP + NADH + H+  (cytosol)
   Genes: mmil:sm9_1399 or nbr:O3I_005070 or nbr:O3I_005075 or mig:Metig_1011 or cag:Cagg_3391 or nbr:O3I_019570

21. Xanthosine 5'-Phosphate Phosphohydrolase, EC 3.1.3.5
   H2O + XMP -> Xanthosine + Phosphate  (cytosol)
   Genes: bcir:C2I06_22655 or scya:EJ357_42125 or chon:NIES4102_28020 or ibu:IB211_02953c or nbr:O3I_017660 or bih:BIP78_1623 or aja:AJAP_41355

22. Gmp Synthetase, EC 6.3.4.1, 6.3.5.2
   ATP + NH3 + XMP -> PPi + AMP + 3 H+ + GMP  (cytosol)
   Genes: nbr:O3I_005085 or nbr:O3I_014645

23. Guanylate Kinase, EC 2.7.4.8
   ATP + H+ + GMP <-> ADP + GDP  (cytosol)
   Genes: plan:A1s21148_03735 or pvn:A7sIIA15_03470 or nbr:O3I_028225

24. GMP synthase, EC 6.3.5.2
   H2O + ATP + L-Glutamine + XMP -> PPi + AMP + L-Glutamate + 3 H+ + GMP  (cytosol)
   Genes: nbr:O3I_005085 or nbr:O3I_014645

25. Diphosphate 5-Phospho-Alpha-D-Ribosyltransferase, EC 2.4.2.22, 2.4.2.7, 2.4.2.8
   PRPP + Guanine -> PPi + H+ + GMP  (cytosol)
   Genes: nbr:O3I_021620 or syf:Synpcc7942_2454 or nbr:O3I_002150 or mhey:H2LOC_008385 or nbr:O3I_028785

26. Purine Nucleoside Phosphorylase, EC 2.4.2.1, 2.4.2.15
   Guanine + Ribose 1-phosphate -> Phosphate + Guanosine  (cytosol)
   Genes: nbr:O3I_010205 or nbr:O3I_005465

27. Deoxyguanosine:orthophosphate ribosyltransferase, EC 2.4.2.1, 2.4.2.4
   Guanine + deoxyribose-1-phosphate -> Phosphate + Deoxyguanosine  (cytosol)
   Genes: nbr:O3I_005465

28. dGTP triphosphohydrolase, EC 3.1.5.1
   H2O + dGTP <-> Deoxyguanosine + H+ + Triphosphate  (cytosol)
   Genes: nbr:O3I_009845

29. Inosinase, EC 3.2.2.1, 3.2.2.2
   H2O + Inosine <-> HYXN + beta-D-Ribofuranose  (cytosol)
   Genes: nbr:O3I_019740

30. Adenine aminohydrolase, EC 3.5.4.2
   H2O + H+ + Adenine <-> NH3 + HYXN  (cytosol)
   Genes: acin:CBP34_04590 or nbr:O3I_000215

31. Inosine:Phosphate Alpha-D-Ribosyltransferase, EC 2.4.2.1, 2.4.2.15
   HYXN + Ribose 1-phosphate -> Phosphate + Inosine  (cytosol)
   Genes: nbr:O3I_010205 or nbr:O3I_005465

32. 5'-AMP nucleotidase, EC 3.1.3.5, 3.1.3.99
   H2O + IMP <-> Inosine + Phosphate  (cytosol)
   Genes: bcir:C2I06_22655 or scya:EJ357_42125 or chon:NIES4102_28020 or ibu:IB211_02953c or nbr:O3I_017660 or bih:BIP78_1623 or aja:AJAP_41355

33. Adenosine Deaminase, EC 3.5.4.4
   H2O + H+ + Adenosine <-> NH3 + Inosine  (cytosol)
   Genes: ase:ACPL_5523 or nbr:O3I_005415

34. Hypoxanthine Phosphoribosyltransferase, EC 2.4.2.8
   PRPP + HYXN -> PPi + H+ + IMP  (cytosol)
   Genes: nbr:O3I_002150

35. ADENYLOSUCCINATE-SYNTHASE-RXN, EC 6.3.4.4
   GTP + L-Aspartate + IMP -> Phosphate + GDP + 2 H+ + Adenylosuccinate  (cytosol)
   Genes: nbr:O3I_040105 or nbr:O3I_028665

36. 6-N-(1,2-dicarboxyethyl)AMP AMP-lyase, EC 4.3.2.2
   Adenylosuccinate <-> AMP + Fumarate  (cytosol)
   Genes: splu:LK06_002835 or nbr:O3I_007920 or nbr:O3I_003065

37. 6-N-(1,2-Dicarboxyethyl)Amp Amp-Lyase, EC 4.3.2.2
   SAICAR <-> Fumarate + AICAR  (cytosol)
   Genes: splu:LK06_002835 or nbr:O3I_007920 or nbr:O3I_003065

38. 10-Formyltetrahydrofolate:5'-phosphoribosyl-5-amino-4-, EC 2.1.2.3
   10-Formyltetrahydrofolate + AICAR <-> FAICAR + Tetrahydrofolate  (cytosol)
   Genes: nbr:O3I_037635

39. Phosphoribosylglycinamide Formyltransferase, EC 2.1.2.2
   10-Formyltetrahydrofolate + GAR <-> H+ + Tetrahydrofolate + N-Formyl-GAR  (cytosol)
   Genes: nbr:O3I_037640

40. Phosphoribosylformylglycinamidine Synthase, EC 6.3.5.3
   L-Glutamine + N-Formyl-GAR + H2O + ATP -> L-Glutamate + 5'-Phosphoribosylformylglycinamidine + ADP + Phosphate + H+  (cytosol)
   Genes: hco:LOKO_01542 or opr:Ocepr_0685 or taci:TDSAC_1210

41. Phosphoribosylformylglycinamidine Cyclo-Ligase, EC 6.3.3.1
   ATP + 5'-Phosphoribosylformylglycinamidine <-> AIR + ADP + Phosphate + H+  (cytosol)
   Genes: nbr:O3I_003250

42. 5-Amino-1-(5-Phospho-D-Ribosyl)Imidazole:Carbon-Dioxide Ligase (Adp-Forming), EC 6.3.4.18
   ATP + H2CO3 + AIR -> 5-phosphoribosyl-5-carboxyaminoimidazole + ADP + Phosphate + 2 H+  (cytosol)
   Genes: nbr:O3I_005840

43. 1-(5-Phospho-D-ribosyl)-5-amino-4-imidazolecarboxylate carboxy-lyase, EC 4.1.1.21
   5'-Phosphoribosyl-4-carboxy-5-aminoimidazole + H+ <-> CO2 + AIR  (cytosol)

44. IMP 1,2-hydrolase (decyclizing), EC 2.1.2.3, 3.5.4.10
   FAICAR -> H2O + IMP  (cytosol)
   Genes: nbr:O3I_037635

45. Deoxyinosine:orthophosphate ribosyltransferase, EC 2.4.2.1, 2.4.2.4
   HYXN + deoxyribose-1-phosphate -> Phosphate + Deoxyinosine  (cytosol)
   Genes: nbr:O3I_005465

46. Deoxyadenosine Aminohydrolase, EC 3.5.4.4
   H2O + H+ + Deoxyadenosine <-> Deoxyinosine + NH3  (cytosol)
   Genes: ase:ACPL_5523 or nbr:O3I_005415

47. N-Ribosyladenine Ribohydrolase, EC 3.2.2.1, 3.2.2.7
   H2O + Adenosine <-> Adenine + beta-D-Ribofuranose  (cytosol)
   Genes: nbr:O3I_019740

48. ADENPRIBOSYLTRAN-RXN, EC 2.4.2.7, 2.4.2.8
   PRPP + Adenine -> PPi + AMP + H+  (cytosol)
   Genes: nbr:O3I_021620 or syf:Synpcc7942_2454 or nbr:O3I_002150 or nbr:O3I_028785

49. Purine Nucleoside Phosphorylase, EC 2.4.2.1
   Phosphate + Adenosine <-> Adenine + Ribose 1-phosphate  (cytosol)
   Genes: nbr:O3I_010205 or nbr:O3I_005465

50. Amp Phosphoribohydrolase, EC 3.2.2.4
   H2O + AMP <-> alpha-D-Ribose 5-phosphate + Adenine  (cytosol)
   Genes: nbr:O3I_033155 or pmu:PM0475

51. Deoxyadenosine:orthophosphate ribosyltransferase, EC 2.4.2.1
   Adenine + deoxyribose-1-phosphate -> Phosphate + Deoxyadenosine  (cytosol)
   Genes: nbr:O3I_005465

52. 2',3'-Cyclic AMP 3'-nucleotidohydrolase, EC 3.1.4.16
   2',3'-Cyclic AMP + H2O <-> 3'-AMP + H+  (cytosol)
   Genes: bcir:C2I06_22655 or chon:NIES4102_28020

53. 3'-Adenosine monophosphate phosphohydrolase, EC 3.1.3.6
   H2O + 3'-AMP -> Phosphate + Adenosine  (cytosol)
   Genes: bcir:C2I06_22655 or chon:NIES4102_28020

54. ADENOSINE-KINASE-RXN, EC 2.7.1.20, 2.7.1.74
   ATP + Adenosine -> ADP + AMP + H+  (cytosol)
   Genes: nbr:O3I_011380

55. 5'-Nucleotidase, EC 3.1.3.5
   H2O + AMP -> Adenosine + Phosphate  (cytosol)
   Genes: bcir:C2I06_22655 or scya:EJ357_42125 or chon:NIES4102_28020 or ibu:IB211_02953c or nbr:O3I_017660 or bih:BIP78_1623 or aja:AJAP_41355

56. 2'-Deoxyadenosine 5'-monophosphate phosphohydrolase, EC 3.1.3.5
   dAMP + H2O -> Deoxyadenosine + Phosphate  (cytosol)
   Genes: bcir:C2I06_22655 or scya:EJ357_42125 or chon:NIES4102_28020 or ibu:IB211_02953c or nbr:O3I_017660 or bih:BIP78_1623 or aja:AJAP_41355

57. GTP diphosphohydrolase (diphosphate-forming), EC 3.6.1.19, 3.6.1.8
   H2O + GTP -> PPi + 2 H+ + GMP  (cytosol)
   Genes: cst:CLOST_0588 or nbr:O3I_006500 or nbr:O3I_036945

58. 3.6.4.9-RXN, EC 3.6.1.15, 3.6.1.3, 3.6.1.5
   H2O + ATP -> ADP + Phosphate + H+  (cytosol)
   Genes: nbr:O3I_034430 or nca:Noca_3746 or coh:EAV92_14570 or aaxa:NCTC10138_00241 or dge:Dgeo_2575 or vpe:Varpa_0033 or rub:GBA63_18945 or nbr:O3I_000575 or nga:Ngar_c22130 or noz:DMB37_01575 or tbh:Tbon_13210 or lfp:Y981_01885 or gps:C427_1952

59. 2'-Deoxyguanosine 5'-diphosphate:oxidized-thioredoxin, EC 1.17.4.1
   GDP + trdrd <-> dGDP + H2O + trdox  (cytosol)
   Genes: mkr:MKOR_38700 or noz:DMB37_11160 or jpo:G7058_09485 or nbr:O3I_032345

60. Dgdp Phosphotransferase, EC 2.7.4.6
   ATP + dGDP <-> ADP + dGTP  (cytosol)
   Genes: mfun:GXM21_03645 or nbr:O3I_009025

61. 2'-Deoxyguanosine 5'-triphosphate diphosphohydrolase, EC 3.6.1.-, 3.6.1.19
   dGTP + H2O -> PPi + 2 H+ + dGMP  (cytosol)
   Genes: cst:CLOST_0588 or nbr:O3I_006500 or nbr:O3I_036945

62. 2'-Deoxyguanosine 5'-monophosphate phosphohydrolase, EC 3.1.3.5
   dGMP + H2O -> Deoxyguanosine + Phosphate  (cytosol)
   Genes: bcir:C2I06_22655 or scya:EJ357_42125 or chon:NIES4102_28020 or ibu:IB211_02953c or nbr:O3I_017660 or bih:BIP78_1623 or aja:AJAP_41355

63. Dgmp Phosphotransferase, EC 2.7.4.12, 2.7.4.8
   ATP + H+ + dGMP <-> ADP + dGDP  (cytosol)
   Genes: plan:A1s21148_03735 or pvn:A7sIIA15_03470 or nbr:O3I_028225

64. dATP:pyruvate O2-phosphotransferase, EC 2.7.1.40
   Phosphoenolpyruvate + H+ + dGDP <-> Pyruvate + dGTP  (cytosol)
   Genes: mlp:MLM_2537 or nbr:O3I_012450

65. GTP:pyruvate 2-O-phosphotransferase, EC 2.7.1.40
   Phosphoenolpyruvate + GDP + H+ <-> Pyruvate + GTP  (cytosol)
   Genes: mlp:MLM_2537 or nbr:O3I_012450

66. dATP:pyruvate 2-O-phosphotransferase, EC 2.7.1.40
   Phosphoenolpyruvate + H+ + dADP <-> Pyruvate + dATP  (cytosol)
   Genes: mlp:MLM_2537 or nbr:O3I_012450

67. Dadp Phosphotransferase, EC 2.7.4.6
   ATP + dADP <-> dATP + ADP  (cytosol)
   Genes: mfun:GXM21_03645 or nbr:O3I_009025

68. 2'-Deoxyadenosine 5'-diphosphate:oxidized-thioredoxin, EC 1.17.4.1
   ADP + trdrd <-> dADP + H2O + trdox  (cytosol)
   Genes: mkr:MKOR_38700 or noz:DMB37_11160 or jpo:G7058_09485 or nbr:O3I_032345

69. Atp:Damp Phosphotransferase, EC 2.7.4.11, 2.7.4.3
   ATP + H+ + dAMP <-> ADP + dADP  (cytosol)
   Genes: nbr:O3I_004515

70. ATP:IDP phosphotransferase, EC 2.7.4.6
   IDP + ATP <-> ADP + ITP  (cytosol)
   Genes: mfun:GXM21_03645 or nbr:O3I_009025

71. Inosine 5'-triphosphate pyrophosphohydrolase, EC 3.6.1.-, 3.6.1.19, 3.6.1.8
   ITP + H2O -> PPi + 2 H+ + IMP  (cytosol)
   Genes: cst:CLOST_0588 or nbr:O3I_006500 or nbr:O3I_036945

72. ATP:ADP phosphatransferase
   ->
   Genes: mfun:GXM21_03645 or nbr:O3I_009025 Closed in the default model.

73. Gdp Phosphotransferase, EC 2.7.4.6
   ATP + GDP <-> ADP + GTP  (cytosol)
   Genes: mfun:GXM21_03645 or nbr:O3I_009025

74. Atp:Didp Phosphotransferase, EC 2.7.4.6
   dIDP + ATP <-> dITP + ADP  (cytosol)
   Genes: mfun:GXM21_03645 or nbr:O3I_009025

75. 2'-Deoxyinosine-5'-triphosphate pyrophosphohydrolase, EC 3.6.1.-, 3.6.1.19
   dITP + H2O -> dIMP + PPi + 2 H+  (cytosol)
   Genes: cst:CLOST_0588 or nbr:O3I_006500 or nbr:O3I_036945

76. Phosphoribosylaminoimidazole-Succinocarboxamide Synthetase, EC 6.3.2.6
   5'-Phosphoribosyl-4-carboxy-5-aminoimidazole + ATP + L-Aspartate -> SAICAR + ADP + Phosphate + 2 H+  (cytosol)
   Genes: pra:PALO_01055 or nbr:O3I_008675

77. 1-(5'-Phosphoribosyl)-5-Amino-4-Imidazolecarboxamide:Pyrophosphate Phosphoribosyltransferase, EC 2.4.2.7
   5-Amino-4-imidazolecarboxyamide + PRPP -> AICAR + PPi + H+  (cytosol)
   Genes: nbr:O3I_021620 or syf:Synpcc7942_2454 or nbr:O3I_028785

78. APS:ATP adenylyltransferase, EC 2.7.7.53
   ATP + APS -> AppppA + Sulfate + H+  (cytosol)
   Genes: nbr:O3I_028945 or mia:OCU_51150 or mmal:CKJ54_13250 or suli:C1J05_04215 or aoi:AORI_2494 or cub:BJK06_00940

79. P1,P4-Bis(5'-Adenosyl)-Tetraphosphate Adenylohydrolase, EC 3.6.1.17, 3.6.1.61
   H2O + AppppA <-> ATP + AMP + H+  (cytosol)
   Genes: tco:Theco_2395 or tne:Tneu_1020

80. Bis(5'-Nucleosyl)-Tetraphosphatase (Symmetrical), EC 3.6.1.41
   H2O + AppppA <-> 2 ADP  (cytosol)
   Genes: bha:BH2845

81. ADP:ATP adenylyltransferase, EC 2.7.7.53
   ATP + ADP -> Phosphate + H+ + AppppA  (cytosol)
   Genes: nbr:O3I_028945 or mia:OCU_51150 or mmal:CKJ54_13250 or suli:C1J05_04215 or aoi:AORI_2494 or cub:BJK06_00940

82. Adp-Ribose Pyrophosphatase, EC 3.6.1.-, 3.6.1.13, 3.6.1.21
   ADPribose + H2O -> AMP + 2 H+ + ribose-5-phosphate  (cytosol)
   Genes: abat:CFX1CAM_0327 or aoi:AORI_P043 or tmb:Thimo_3299 or mta:Moth_1504 or pace:A6070_02025 or ehl:EHLA_0239 or rpon:G3256_07875

83. Allantoinase, EC 3.5.2.5
   (S)-(+)-allantoin + H2O -> H+ + Allantoate  (cytosol)
   Genes: nbr:O3I_041635 or rer:RER_47580

84. Allantoate Amidinohydrolase, EC 3.5.3.4
   Allantoate + H2O <-> Urea + Ureidoglycolate  (cytosol)
   Genes: nbr:O3I_039190 or nbr:O3I_016245

85. Ureidoglycolase, EC 4.3.2.3
   Ureidoglycolate <-> Glyoxalate + Urea  (cytosol)
   Genes: nov:TQ38_019190

86. Gtp Diphosphokinase, EC 2.7.6.5
   ATP + GTP <-> Guanosine 5'-triphosphate,3'-diphosphate + AMP + 2 H+  (cytosol)
   Genes: nbr:O3I_028645

87. Guanosine-5'-Triphosphate,3'-Diphosphate Pyrophosphatase, EC 3.6.1.11, 3.6.1.40
   H2O + Guanosine 5'-triphosphate,3'-diphosphate -> Phosphate + H+ + Guanosine 3',5'-bis(diphosphate)  (cytosol)
   Genes: nbr:O3I_036845 or crd:CRES_1615 or nbr:O3I_038905

88. Guanosine-3',5'-bis(diphosphate) 3'-pyrophosphohydrolase, EC 3.1.7.2
   Guanosine 3',5'-bis(diphosphate) + H2O -> PPi + GDP  (cytosol)
   Genes: nbr:O3I_028645 or elq:Ga0102493_11357

89. Adenylokinase, EC 2.7.4.3
   ATP + AMP + H+ <-> 2 ADP  (cytosol)
   Genes: nbr:O3I_004515

90. P1,P4-Bis(5'-nucleosyl)-tetraphosphate nucleotidohydrolase, EC 3.6.1.17
   XppppX + H2O -> H+ + XMP + XTP  (cytosol)
   Genes: tne:Tneu_1020

91. XTP pyrophosphohydrolase, EC 3.6.1.-, 3.6.1.19, 3.6.1.66
   XTP + H2O -> PPi + 2 H+ + XMP  (cytosol)
   Genes: cst:CLOST_0588 or nbr:O3I_006500 or nbr:O3I_036945

92. Bis(5'-Nucleosyl)-Tetraphosphatase (Asymmetrical), EC 3.6.1.17
   GppppG + H2O -> GTP + H+ + GMP  (cytosol)
   Genes: tne:Tneu_1020

93. 5-carboxyamino-1-(5-phospho-D-ribosyl)imidazole carboxymutase, EC 5.4.99.18
   5'-Phosphoribosyl-4-carboxy-5-aminoimidazole -> H+ + 5-phosphoribosyl-5-carboxyaminoimidazole  (cytosol)
   Genes: nad:NCTC11293_01852

94. Glutamine Ribosylpyrophosphate 5-Phosphate Amidotransferase, EC 2.4.2.14
   H2O + L-Glutamine + PRPP -> PPi + L-Glutamate + H+ + 5-Phosphoribosylamine  (cytosol)
   Genes: nbr:O3I_003225

95. Phosphoribosylglycinamide Synthetase, EC 6.3.4.13
   5-Phosphoribosylamine + ATP + Glycine -> GAR + ADP + Phosphate + H+  (cytosol)
   Genes: nbr:O3I_003045

Genes: nbr:O3I_035820, bcl:ABC3744, nbr:O3I_035830, sxi:SXIM_02180, nbr:O3I_035825, gpo:GPOL_c16980, bce:BC3165, hoh:Hoch_5969, actw:F7P10_26490, dfe:Dfer_0962, fri:FraEuI1c_6737, rha:RHA1_ro02184, mxa:MXAN_4545, mmes:MMSR116_11225, mlt:VC82_2536, arp:NIES39_E02730, ssan:NX02_18145, ccx:COCOR_04000, mmic:RN08_1798, rlb:RLEG3_20435, lmay:DPV73_12440, teh:GKE56_07695, msl:Msil_1887, moc:BB934_40155, lfs:HFV01_24045, aba:Acid345_2395, rhz:RHPLAN_22740, fre:Franean1_6440, ter:Tery_3412, bof:FQV39_14950, mcb:Mycch_2343, nbr:O3I_040875, mets:DK389_24730, nbr:O3I_000250, mhad:B586_14070, len:LEP3755_10520, lbo:LBWT_16550, noz:DMB37_02360, oxy:HCG48_15465, sok:D0B54_19505, mvq:MYVA_2517, oac:Oscil6304_5955, emx:FKV68_21460, nbr:O3I_036365, nbr:O3I_003875, spkc:KC8_06955, rrs:RoseRS_1638, tom:BWR18_03095, mnv:MNVI_03560, rfs:C1I64_15250, eio:H9L01_08020, nbr:O3I_006130, tsv:DSM104635_01140, nbr:O3I_003855, nbr:O3I_014520, nfa:NFA_6820, mel:Metbo_0964, fsy:FsymDg_3445, hco:LOKO_01542, opr:Ocepr_0685, taci:TDSAC_1210, nbr:O3I_003250, mmil:sm9_1399, nbr:O3I_005070, nbr:O3I_005075, mig:Metig_1011, cag:Cagg_3391, nbr:O3I_019570, nbr:O3I_002085, nbr:O3I_016170, nbr:O3I_039245, nbr:O3I_017295, oca:OCAR_7391, aol:S58_11700, nbr:O3I_009505, nbr:O3I_009510, alus:STSP2_00020, maqu:Maq22A_c18930, bbt:BBta_6984, hav:AT03_17660, rpc:RPC_4017, rpa:RPA0753, nbr:O3I_017300, bcir:C2I06_22655, chon:NIES4102_28020, scya:EJ357_42125, ibu:IB211_02953c, nbr:O3I_017660, bih:BIP78_1623, aja:AJAP_41355, nov:TQ38_019190, nbr:O3I_011240, rru:Rru_A0650, cst:CLOST_0588, nbr:O3I_006500, nbr:O3I_036945, nbr:O3I_005840, nbr:O3I_034430, nca:Noca_3746, coh:EAV92_14570, aaxa:NCTC10138_00241, dge:Dgeo_2575, vpe:Varpa_0033, rub:GBA63_18945, nbr:O3I_000575, nga:Ngar_c22130, noz:DMB37_01575, tbh:Tbon_13210, lfp:Y981_01885, gps:C427_1952, kgy:EHF36_08190, xbv:XBW1_4476, noz:DMB37_02540, gmr:GmarT_00540, cfus:CYFUS_007428, kur:ASO14_2781, nbr:O3I_026145, sesp:BN6_60120, bacw:QR42_04755, bfd:NCTC4823_00228, amyc:CU254_10490, nbr:O3I_039190, nbr:O3I_016245, nbr:O3I_011380, mkr:MKOR_38700, noz:DMB37_11160, jpo:G7058_09485, nbr:O3I_032345, mfun:GXM21_03645, nbr:O3I_009025, acin:CBP34_04590, nbr:O3I_000215, pra:PALO_01055, nbr:O3I_008675, nbr:O3I_021620, syf:Synpcc7942_2454, nbr:O3I_002150, nbr:O3I_028785, mhey:H2LOC_008385, nbr:O3I_037635, splu:LK06_002835, nbr:O3I_007920, nbr:O3I_003065, nbr:O3I_028945, mia:OCU_51150, mmal:CKJ54_13250, suli:C1J05_04215, aoi:AORI_2494, cub:BJK06_00940, nbr:O3I_010205, nbr:O3I_005465, nbr:O3I_009845, abat:CFX1CAM_0327, aoi:AORI_P043, tmb:Thimo_3299, mta:Moth_1504, pace:A6070_02025, ehl:EHLA_0239, rpon:G3256_07875, mlp:MLM_2537, nbr:O3I_012450, ase:ACPL_5523, nbr:O3I_005415, nbr:O3I_039240, nbr:O3I_016175, nbr:O3I_041635, rer:RER_47580, nbr:O3I_019740, nbr:O3I_028645, elq:Ga0102493_11357, tco:Theco_2395, tne:Tneu_1020, nbr:O3I_033155, pmu:PM0475, bha:BH2845, nbr:O3I_004515, nbr:O3I_039235, nbr:O3I_016180, nbr:O3I_005085, nbr:O3I_014645, nbr:O3I_040105, nbr:O3I_028665, nbr:O3I_036845, crd:CRES_1615, nbr:O3I_038905, nbr:O3I_003045, plan:A1s21148_03735, pvn:A7sIIA15_03470, nbr:O3I_028225, nbr:O3I_037640, nad:NCTC11293_01852, nbr:O3I_003225

Subsystem: Purine metabolism